output_orthofinder_from_IAI1 (PaulineGHG/aucomana): ubiquinol-8 biosynthesis (eukaryotic)
Organism: an organism or community that the file does not name
3 reactions and 3 genes.

1. 2-octaprenyl-6-methoxyphenol hydroxylase, FAD/NAD(P)-binding
   2-methoxy-6-(all-trans-octaprenyl)phenol + dioxygen + NADPH + H+ => 2-methoxy-6-all trans-octaprenyl-1,4-benzoquinol + H2O + NADP+  (cytosol)
   Genes: LF82_2353

2. 2-octaprenyl-3-methyl-6-methoxy-1,4-benzoquinol oxygenase
   6-methoxy-3-methyl-2-all-trans-octaprenyl-1,4-benzoquinol + dioxygen + a reduced unknown two electron carrier => 3-demethylubiquinol-8 + H2O + an oxidized unknown electron carrier  (cytosol)
   Genes: LF82_2351

3. bifunctional 3-demethylubiquinone-9 3-methyltransferase and 2-octaprenyl-6-hydroxy phenol methylase
   S-adenosyl-L-methionine + 3-demethylubiquinol-8 => H+ + ubiquinol-8 + S-adenosyl-L-homocysteine  (cytosol)
   Genes: LF82_2352